Path2Models BMID000000140650: Streptomycin biosynthesis
Organism: Chloroflexus aurantiacus (strain ATCC 29364 / DSM 637 / Y-400-fl)
7 reactions and 22 genes.
The model assigns no subsystems; reactions are grouped by the KEGG pathway of their KEGG reaction, so a group may be only a fragment of its pathway. Arrows are two-way because the pipeline did not curate directions.

- H(+) + beta-D-glucose 6-phosphate(2-) + ADP ⇌ ATP + D-glucopyranose in the intracellular. ATP:D-glucose 6-phosphotransferase (EC 2.7.1.1, 2.7.1.2), encoded by Chy400_2528 or Chy400_3451.
- beta-D-glucose 6-phosphate(2-) ⇌ 1D-myo-inositol 3-phosphate(2-) in the intracellular. 1D-myo-inositol-3-phosphate lyase (isomerizing) (EC 5.5.1.4), encoded by Chy400_1708 or MetaCyc_GHIY_1728_MONOMER.
- H2O + 1D-myo-inositol 3-phosphate(2-) ⇌ myo-inositol + phosphate in the intracellular. 1D-myo-Inositol 3-phosphate phosphohydrolase (EC 3.1.3.25), encoded by Chy400_2936 or Chy400_3622 or MetaCyc_GHIY_2112_MONOMER or MetaCyc_GHIY_2981_MONOMER or MetaCyc_GHIY_3671_MONOMER.
- H(+) + dTDP-4-dehydro-6-deoxy-L-mannose(2-) + NADPH ⇌ NADP(+) + dTDP-6-deoxy-beta-L-mannose in the intracellular. dTDP-6-deoxy-L-talose:NADP+ 4-oxidoreductase (EC 1.1.1.133, 1.1.1.134), encoded by Chy400_0435 or Chy400_1219 or MetaCyc_GHIY_1236_MONOMER or MetaCyc_GHIY_439_MONOMER.
- dTDP-4-dehydro-6-deoxy-L-mannose(2-) ⇌ dTDP-4-dehydro-6-deoxy-alpha-D-glucose in the intracellular. dTDP-4-dehydro-6-deoxy-D-glucose 3,5-epimerase (EC 5.1.3.13), encoded by Chy400_1330 or MetaCyc_GHIY_1349_MONOMER.
- H2O + dTDP-4-dehydro-6-deoxy-alpha-D-glucose ⇌ dTDP-alpha-D-glucose in the intracellular. dTDPglucose 4,6-hydro-lyase (EC 4.2.1.46), encoded by Chy400_1333 or Chy400_2490 or MetaCyc_GHIY_2528_MONOMER.
- H(+) + diphosphate(3-) + dTDP-alpha-D-glucose ⇌ H(+) + dTTP(3-) + alpha-D-glucose 1-phosphate(2-) in the intracellular. dTTP:alpha-D-glucose-1-phosphate thymidylyltransferase (EC 2.7.7.24, 2.7.7.33), encoded by Chy400_1904 or Chy400_2096 or Chy400_2122 or MetaCyc_GHIY_2147_MONOMER.

Genes: Chy400_2528, Chy400_3451, Chy400_2936, Chy400_3622, MetaCyc_GHIY_2112_MONOMER, MetaCyc_GHIY_2981_MONOMER, MetaCyc_GHIY_3671_MONOMER, Chy400_1708, MetaCyc_GHIY_1728_MONOMER, Chy400_0435, Chy400_1219, MetaCyc_GHIY_1236_MONOMER, MetaCyc_GHIY_439_MONOMER, Chy400_1330, MetaCyc_GHIY_1349_MONOMER, Chy400_1333, Chy400_2490, MetaCyc_GHIY_2528_MONOMER, Chy400_1904, Chy400_2096, Chy400_2122, MetaCyc_GHIY_2147_MONOMER